One subsystem of filtered-Reactions.tbl (DriesClose/Validation-PaRMMoSaHN), a genome-scale metabolic model of an organism or community that the file does not name: 8 reactions and 12 genes.

1. ATP:acetate phosphotransferase, EC 2.7.2.1
   ATP + Acetate ⇌ ADP + Acetylphosphate  (cytosol)
   Genes: HFBJIN_06555

2. acetyl-CoA:phosphate acetyltransferase, EC 2.3.1.8
   Phosphate + Acetyl-CoA ⇌ CoA + Acetylphosphate  (cytosol)
   Genes: HFBJIN_06550

3. (S)-Lactate:NAD+ oxidoreductase, EC 1.1.1.27
   NAD + L-Lactate ⇌ H+ + Pyruvate + NADH  (cytosol)
   Genes: HFBJIN_05510 or HFBJIN_14420 or HFBJIN_20700 or HFBJIN_25060

4. Acetyl-CoA:formate C-acetyltransferase, EC 2.3.1.54
   Pyruvate + CoA → Formate + Acetyl-CoA  (cytosol)
   Genes: HFBJIN_05485 or HFBJIN_05495

5. Pyruvate:carbon-dioxide ligase (ADP-forming), EC 6.4.1.1
   Pyruvate + ATP + H2CO3 → Phosphate + H+ + ADP + Oxaloacetate  (cytosol)
   Genes: HFBJIN_25400

6. (S)-malate hydro-lyase (fumarate-forming), EC 4.2.1.2
   L-Malate ⇌ H2O + Fumarate  (cytosol)
   Genes: HFBJIN_12180 or HFBJIN_16740 or HFBJIN_16900

7. 3-Mercaptolactate:NAD+ oxidoreductase, EC 1.1.1.27
   NAD + 3-Mercaptolactate ⇌ H+ + NADH + Mercaptopyruvate  (cytosol)
   Genes: HFBJIN_05510 or HFBJIN_14420 or HFBJIN_20700 or HFBJIN_25060

8. propanoyl-CoA:formate C-propanoyltransferase, EC 2.3.1.54
   CoA + 2-Oxobutyrate → Formate + Propionyl-CoA  (cytosol)
   Genes: HFBJIN_05485 or HFBJIN_05495

Genes: HFBJIN_05485, HFBJIN_05495, HFBJIN_06550, HFBJIN_06555, HFBJIN_25400, HFBJIN_05510, HFBJIN_14420, HFBJIN_20700, HFBJIN_25060, HFBJIN_12180, HFBJIN_16740, HFBJIN_16900

Subsystem: (S)-lactate fermentation to propanoate, acetate and hydrogen